Zea_mays_SEED_model (pascalschlaepferprivate/fba_model_tests): Histidine metabolism
Organism: Zea mays
10 reactions and 8 genes.
The model file names no subsystems; reactions are grouped by the subsystem or pathway that their identifiers have in BiGG, VMH, KEGG or MetaCyc, so a group may be only a fragment of its pathway.

reaction | equation | compartment | EC | gene rule | PMID
rxn00789_d0: 1 5 phospho D ribosyl ATP diphosphate phospho alpha D ribosyl transferase d0 | ATP + PRPP → PPi + H+ + Phosphoribosyl-ATP | stroma_0 | 2.4.2.17 | LOC100193253 [GRMZM2G068862] | -
rxn02834_d0: Phosphoribosyl-ATP pyrophosphohydrolase | H2O + Phosphoribosyl-ATP → PPi + 2 H+ + Phosphoribosyl-AMP | stroma_0 | 3.6.1.31 | LOC100284200 [GRMZM2G082214] | -
rxn02835_d0: 1-(5-phospho-D-ribosyl)-AMP 1,6-hydrolase | H2O + Phosphoribosyl-AMP ⇌ phosphoribosylformiminoaicar-phosphate | stroma_0 | 3.5.4.19 | LOC100284200 [GRMZM2G082214] | -
rxn03175_d0: N 5 Phospho D ribosylformimino 5 amino 1 5 phospho D ribosyl 4 imidazolecarboxamide ketol isomerase d0 | H+ + phosphoribosylformiminoaicar-phosphate ⇌ phosphoribulosylformimino-AICAR-phosphate | stroma_0 | 5.3.1.16 | LOC100286090 [GRMZM2G036543] | -
rxn03135_d0: Imidazole-glycerol-3-phosphate synthase | L-Glutamine + phosphoribulosylformimino-AICAR-phosphate → L-Glutamate + 2 H+ + D-erythro-imidazol-glycerol-phosphate + AICAR | stroma_0 | 2.4.2.-, 4.1.3.-, 4.3.2.10 | unknown gene | -
rxn02320_d0: 5-Amino-2-oxopentanoate:2-oxoglutarate aminotransferase | 2-Oxoglutarate + L-histidinol-phosphate ⇌ L-Glutamate + imidazole acetol-phosphate | stroma_0 | 2.6.1.9 | LOC100191987 [GRMZM2G170595] | -
rxn02473_d0: D-erythro-1-(Imidazol-4-yl)glycerol 3-phosphate hydro-lyase | D-erythro-imidazol-glycerol-phosphate → H2O + imidazole acetol-phosphate | stroma_0 | 4.2.1.19 | LOC100194281 [GRMZM2G094255] or GRMZM2G005229 | -
rxn27927_d0: L histidinol phosphate phosphatase d0 | H2O + L-histidinol-phosphate ⇌ Phosphate + L-Histidinol | stroma_0 | 3.1.3.15 | LOC100280816 [GRMZM2G029731] | -
rxn02159_d0: L-Histidinol:NAD+ oxidoreductase | NAD + L-Histidinol ⇌ NADH + H+ + L-Histidinal | stroma_0 | 1.1.1.23 | LOC100284964 [GRMZM2G058584] | -
rxn00863_d0: L-Histidinal:NAD+ oxidoreductase | H2O + NAD + L-Histidinal ⇌ NADH + 2 H+ + L-Histidine | stroma_0 | 1.1.1.23 | LOC100284964 [GRMZM2G058584] | -

Genes: LOC100193253, LOC100284964, LOC100191987, LOC100194281, GRMZM2G005229, LOC100284200, LOC100286090, LOC100280816